# Cardiolipin Biosynthesis CL(i-12:0/a-21:0/i-12:0/i-22:0) (SMP0050537, PW051445)

Organism: Homo sapiens
Category: Disease

## Summary
Cardiolipin (CL) is an important component of the inner mitochondrial membrane where it constitutes about 20% of the total lipid composition. It is essential for the optimal function of numerous enzymes that are involved in mitochondrial energy metabolism. (Wikipedia) Cardiolipin biosynthesis occurs mainly in the mitochondria, but there also exists an alternative synthesis route for CDP-diacylglycerol that takes place in the endoplasmic reticulum. This second route may supplement this pathway. All membrane-localized enzymes are coloured dark green in the image. First, dihydroxyacetone phosphate (or glycerone phosphate) from glycolysis is used by the cytosolic enzyme glycerol-3-phosphate dehydrogenase [NAD(+)] to synthesize sn-glycerol 3-phosphate. Second, the mitochondrial outer membrane enzyme glycerol-3-phosphate acyltransferase esterifies an acyl-group to the sn-1 position of sn-glycerol 3-phosphate to form 1-acyl-sn-glycerol 3-phosphate (lysophosphatidic acid or LPA). Third, the enzyme 1-acyl-sn-glycerol-3-phosphate acyltransferase converts LPA into phosphatidic acid (PA or 1,2-diacyl-sn-glycerol 3-phosphate) by esterifying an acyl-group to the sn-2 position of the glycerol backbone. PA is then transferred to the inner mitochondrial membrane to continue cardiolipin synthesis. Fourth, magnesium-dependent phosphatidate cytidylyltransferase catalyzes the conversion of PA into CDP-diacylglycerol. Fifth, CDP-diacylglycerol--glycerol-3-phosphate 3-phosphatidyltransferase synthesizes phosphatidylglycerophosphate (PGP). Sixth, phosphatidylglycerophosphatase and protein-tyrosine phosphatase dephosphorylates PGP to form phosphatidylglycerol (PG). Last, cardiolipin synthase catalyzes the synthesis of cardiolipin by transferring a phosphatidyl group from a second CDP-diacylglycerol to PG. It requires a divalent metal cation cofactor. Newly synthesized cardiolipins undergo remodeling, a process carried out by the enzyme tafazzin. A mutated tafazzin gene disrupts this post-synthetic remodeling and causes Barth syndrome (BTHS), an X-linked human disease (PMID: 16973164). BTHS patients seem to lack acyl specificity and consequently, many potential cardiolipin species can exist (PMID: 16226238).

## Proteins
Phosphatidate cytidylyltransferase 2 (CDS2, O95674); Cardiolipin synthase (CRLS1, Q9UJA2); CDP-diacylglycerol--glycerol-3-phosphate 3-phosphatidyltransferase, mitochondrial (PGS1, Q32NB8); Glycerol-3-phosphate acyltransferase 1, mitochondrial (GPAM, Q9HCL2); Glycerol-3-phosphate dehydrogenase [NAD(+)], cytoplasmic (GPD1, P21695); Phosphatidylglycerophosphatase and protein-tyrosine phosphatase 1 (PTPMT1, Q8WUK0); 1-acyl-sn-glycerol-3-phosphate acyltransferase epsilon (AGPAT5, Q9NUQ2)

## Metabolites
Anteisoheneicosanoyl-CoA; CDP-DG(i-12:0/a-21:0); CDP-DG(i-12:0/i-22:0); CL(i-12:0/a-21:0/i-12:0/i-22:0); Coenzyme A; Cytidine monophosphate; Cytidine triphosphate; Dihydroxyacetone phosphate; Glycerol 3-phosphate; Hydrogen Ion; Isododecanoyl-CoA; LPA(i-12:0/0:0); NAD; NADH; PA(i-12:0/a-21:0); PG(i-12:0/a-21:0); PGP(i-12:0/a-21:0); Phosphate; Pyrophosphate; Water

## Reactions and transport
1. NADH + Dihydroxyacetone phosphate + Hydrogen Ion => NAD + Glycerol 3-phosphate; catalyst: Glycerol-3-phosphate dehydrogenase [NAD(+)], cytoplasmic (GPD1)
2. Isododecanoyl-CoA + Glycerol 3-phosphate => Coenzyme A + LPA(i-12:0/0:0); catalyst: Glycerol-3-phosphate acyltransferase 1, mitochondrial (GPAM)
3. LPA(i-12:0/0:0) + Anteisoheneicosanoyl-CoA => Coenzyme A + PA(i-12:0/a-21:0); catalyst: 1-acyl-sn-glycerol-3-phosphate acyltransferase epsilon (AGPAT5)
4. Cytidine triphosphate + PA(i-12:0/a-21:0) => CDP-DG(i-12:0/a-21:0) + Pyrophosphate; catalyst: Phosphatidate cytidylyltransferase 2 (CDS2); EC 2.7.7.41
5. CDP-DG(i-12:0/a-21:0) + Glycerol 3-phosphate => Cytidine monophosphate + PGP(i-12:0/a-21:0); catalyst: CDP-diacylglycerol--glycerol-3-phosphate 3-phosphatidyltransferase, mitochondrial (PGS1); EC 2.7.8.5
6. Water + PGP(i-12:0/a-21:0) => Phosphate + PG(i-12:0/a-21:0); catalyst: Phosphatidylglycerophosphatase and protein-tyrosine phosphatase 1 (PTPMT1)
7. CDP-DG(i-12:0/i-22:0) + PG(i-12:0/a-21:0) => Cytidine monophosphate + CL(i-12:0/a-21:0/i-12:0/i-22:0); catalyst: Cardiolipin synthase (CRLS1)

## Linked pathways
Glycolysis via Dihydroxyacetone phosphate

## References
PMID 16678169, PMID 21173190, PMID 22409430, PMID 18238778, PMID 16460752, PMID 24549054, PMID 7772607, PMID 14702039, PMID 17974005